Reactions with no subsystem in Bacillus atrophaeus ATCC 9372 2
Subsystem of AGORA2 Bacillus atrophaeus ATCC 9372 2, a genome-scale metabolic model of Bacillus atrophaeus ATCC 9372 2, version 2.01. It holds 27 reactions and 48 genes.

1. ATP synthase (four protons for one ATP) (ATPS4), EC 3.6.3.14
   ADP [cytosol] + 4 H+ [extracellular space] + phosphate [cytosol] -> ATP [cytosol] + H2O [cytosol] + 3 H+ [cytosol]
   Genes: BATR722_RS00910 and unknown gene and BATR722_RS00915 and unknown gene and BATR722_RS00930 and unknown gene and BATR722_RS00925 and BATR722_RS00890 and BATR722_RS00920

2. cytochrome oxidase bd (ubiquinol-8: 2 protons) (CYTBD), EC 1.10.3.14
   2 H+ [cytosol] + 0.5 O2 [cytosol] + Ubiquinol-8 [cytosol] -> H2O [cytosol] + 2 H+ [extracellular space] + Ubiquinone-8 [cytosol]
   Genes: 723892.3.2878_19.peg or 723892.3.2879_17.peg or 723892.3.3450_17.peg or 723892.3.3451_19.peg

3. menaquinol oxidase (7:2 protons) (CYTB_B3), EC 1.10.3.12
   4 H+ [cytosol] + Menaquinol 7 [cytosol] + 0.5 O2 [cytosol] -> H2O [cytosol] + 4 H+ [extracellular space] + Menaquinone 7 [cytosol]
   Genes: BATR722_RS00305 and BATR722_RS00315 and BATR722_RS00310 and BATR722_RS00300

4. Cytochrome-c reductase (menaquinol 7: 3 protons) (CYOR3), EC 1.10.2.2
   2 Ferricytochrome c [cytosol] + H+ [cytosol] + Menaquinol 7 [cytosol] <-> 2 Ferrocytochrome C [cytosol] + 3 H+ [extracellular space] + Menaquinone 7 [cytosol]
   Genes: BATR722_RS07235 and BATR722_RS07240 and BATR722_RS07230

5. cytochrome-c oxidase (2 protons) (CYO1b), EC 1.9.3.1
   2 Ferrocytochrome C + 2 H+ + 0.5 O2 -> 2 Ferricytochrome c + H2O  (cytosol)
   Genes: BATR722_RS02705 or BATR722_RS02690 or BATR722_RS02700 or BATR722_RS02695

6. cytochrome-c oxidase (H+/e- = 2) (CYOO3), EC 1.9.3.1
   2 Ferrocytochrome C [cytosol] + 6 H+ [cytosol] + 0.5 O2 [cytosol] -> 2 Ferricytochrome c [cytosol] + H2O [cytosol] + 4 H+ [extracellular space]
   Genes: BATR722_RS02695 and BATR722_RS02700 and BATR722_RS02690 and BATR722_RS02705

7. FMNH2-dependent monooxygenase (FDMO), EC 1.14.14.5
   Reduced FMN + Isethionic acid + O2 -> FMN + glycolaldehyde + H2O + H+ + Sulfite  (cytosol)
   Genes: BATR722_RS17525 or WP_013390448.1

8. FMNH2-dependent monooxygenase (methanesulfonate) (FDMO2), EC 1.14.14.34, 1.14.14.5, 1.14.14.
   Reduced FMN + methanesulfonate + O2 -> formaldehyde + FMN + H2O + H+ + Sulfite  (cytosol)
   Genes: WP_013390448.1 or BATR722_RS17525

9. FMNH2-dependent monooxygenase (ethanesulfonate) (FDMO3)
   ethanesulfonate + Reduced FMN + O2 -> Acetaldehyde + FMN + H2O + H+ + Sulfite  (cytosol)
   Genes: WP_013390448.1 or BATR722_RS17525

10. FMNH2-dependent monooxygenase (butanesulfonate) (FDMO4), EC 1.14.14.5
   butanesulfonate + Reduced FMN + O2 -> Butanal + FMN + H2O + H+ + Sulfite  (cytosol)
   Genes: WP_013390448.1 or BATR722_RS17525

11. FMN-dependent monooxygenase (hexanesulfonate) (FDMO5)
   Reduced FMN + hexanesulfonate + O2 -> FMN + H2O + H+ + hexanal + Sulfite  (cytosol)
   Genes: WP_013390448.1 or BATR722_RS17525

12. FMNH2-dependent monooxygenase (sulfoacetate) (FDMO6)
   Reduced FMN + O2 + sulfoacetate -> FMN + glyoxylate + H2O + H+ + Sulfite  (cytosol)
   Genes: BATR722_RS17525 or WP_013390448.1

13. Fe2 NAD oxidoreductase (FE2DH)
   2 Fe2+ + H+ + NAD+ <-> 2 Fe3+ + NADH  (cytosol)
   Genes: BATR722_RS16115 or BATR722_RS12340

14. bio1
   0.0030965 10-Formyltetrahydrofolate + 0.0030965 2-Demethylmenaquinone 8 + 0.0030965 5-Methyltetrahydrofolate + 0.0030965 acyl carrier protein + 0.025011 Peptidoglycan polymer (n subunits) + 0.0030965 Adenosylcobalamin + 0.42793 L-alanine + 0.0030965 S-Adenosyl-L-methionine + 0.2467 L-arginine + 0.20083 L-asparagine + 0.20083 L-aspartate + 40.1102 ATP + 0.0030965 calcium(2+) + 0.0030965 Chloride + 0.010648 cardiolipin (tetraoctadecanoyl, n-C18:0) + 0.010648 cardiolipin (14-methyl-hexadecanoyl, anteiso-C17) + 0.010648 cardiolipin (15-methyl-hexadecanoyl, iso-C17) + 0.0030965 CoA + 0.0030965 Co2+ + 0.084104 CTP + 0.0030965 Cu2+ + 0.076147 L-cysteine + 0.018233 dATP + 0.013811 dCTP + 0.013811 dGTP + DNA replication + 0.018233 dTTP + 0.0030965 FAD + 0.0030965 Fe2+ + 0.0030965 Fe3+ + 0.21909 L-glutamine + 0.21909 L-glutamate + 0.50987 Glycine + 0.001806 glycerol teichoic acid (n=45), linked, unsubstituted + 0.001806 glycerol teichoic acid (n=45), linked, D-ala substituted + 0.001806 glycerol teichoic acid (n=45), linked, glucose substituted + 0.0030965 Reduced glutathione + 0.13541 GTP + 35.5403 H2O + 0.079264 L-histidine + 0.2418 L-isoleucine + 0.0030965 potassium + 0.37539 L-leucine + 0.28544 L-lysine + 0.1278 L-methionine + 0.0030965 magnesium + 0.0030965 Mn2+ + 0.0030965 Menaquinone 8 + 0.0030965 NAD+ + 0.0030965 NADP+ + 0.010648 phosphatidylethanolamine (dioctadecanoyl, n-C18:0) + 0.010648 Phosphatidylethanolamine (14-methyl-hexadecanoyl, anteiso-C17) + 0.010648 Phosphatidylethanolamine (15-methyl-hexadecanoyl, iso-C17) + 0.010648 Phosphatidylglycerol (dioctadecanoyl, n-C18:0) + 0.010648 Phosphatidylglycerol (14-methyl-hexadecanoyl, anteiso-C17) + 0.010648 Phosphatidylglycerol (15-methyl-hexadecanoyl, iso-C17) + 0.15452 L-phenylalanine + 0.0030965 Protoheme + 0.18435 L-proline + Protein biosynthesis + 0.0030965 Putrescine + 0.0030965 Pyridoxal 5-phosphate + 0.0030965 Ubiquinone-8 + 0.0030965 Riboflavin + RNA transcription + 0.17946 L-serine + 0.0030965 Siroheme + 0.0030965 sulfate + 0.0030965 Spermidine + 0.001885 minor teichoic acid (acetylgalactosamine glucose phosphate, n=30) + 0.001806 teichuronic acid (GlcA + GalNac, 45 repeating unit) + 0.0030965 5,6,7,8-Tetrahydrofolate + 0.0030965 Thiamine diphosphate + 0.21107 L-threonine + 0.047202 L-tryptophan + 0.12068 L-tyrosine + 0.025011 Undecaprenyl diphosphate + 0.001806 UDP-D-glucuronate + 0.090832 UTP + 0.35223 L-valine + 0.0030965 Zinc -> 0.025011 Peptidoglycan polymer (n-1 subunits) + 40 ADP + 0.0030965 apoprotein + Produced biomass + 0.0030965 Cobinamide + 0.0030965 5,6-Dimethylbenzimidazole + 40 H+ + 39.9969 phosphate + 0.48461 Diphosphate  (cytosol)

15. flavin reductase (NAD) (FLVRx), EC 1.5.1.36, 1.5.1.41
   H+ + NADH + Riboflavin -> NAD+ + Reduced riboflavin  (cytosol)
   Genes: BATR722_RS08515

16. ferredoxin oxidoreductase (FRDOr), EC 1.18.1.2
   Reduced ferredoxin + NADP+ <-> Oxidized ferredoxin + H+ + NADPH  (cytosol)
   Genes: WP_010789819.1 or WP_003328055.1

17. hydrogenase (ubiquinone-8: 2 protons) (HYD1), EC 1.12.99.6
   Hydrogen [cytosol] + 2 H+ [cytosol] + Ubiquinone-8 [cytosol] -> 2 H+ [extracellular space] + Ubiquinol-8 [cytosol]
   Genes: unknown genes and (BATR722_RS16155 or BATR722_RS13515) and unknown genes

18. NADH dehydrogenase (ubiquinone-8 ) (NADH5), EC 1.6.5.3
   H+ + NADH + Ubiquinone-8 -> NAD+ + Ubiquinol-8  (cytosol)
   Genes: (WP_003327101.1 or WP_013390645.1 or BATR722_RS11910 or BATR722_RS19235 or BATR722_RS11875) or BATR722_RS05975

19. NADH dehydrogenase (demethylmenaquinone-8 & 0 protons) (NADH9), EC 1.6.5.3
   2-Demethylmenaquinone 8 + H+ + NADH -> 2-Demethylmenaquinol 8 + NAD+  (cytosol)
   Genes: (BATR722_RS11875 or BATR722_RS19235 or BATR722_RS11910 or WP_013390645.1 or WP_003327101.1) or BATR722_RS05975

20. Nitrate reductase (Ubiquinol-8) (NO3R1), EC 1.7.99.4
   2 H+ [cytosol] + Nitrate [cytosol] + Ubiquinol-8 [cytosol] -> H2O [cytosol] + 2 H+ [extracellular space] + Nitrite [cytosol] + Ubiquinone-8 [cytosol]
   Genes: 723892.3.151_1.peg or 723892.3.152_2.peg or 723892.3.153_4.peg or 723892.3.154_3.peg

21. nitrite Reductase (NADH) (NTRIR2x), EC 1.7.1.15
   5 H+ + 3 NADH + Nitrite -> 2 H2O + 3 NAD+ + Ammonium  (cytosol)
   Genes: 723892.3.1427_52.peg or 723892.3.1428_49.peg

22. Nitrite reductase (NADP) (NTRIR2y), EC 1.7.1.4
   5 H+ + 3 NADPH + Nitrite -> 2 H2O + 3 NADP+ + Ammonium  (cytosol)
   Genes: 723892.3.1427_52.peg or 723892.3.1428_49.peg

23. sn-glycerol 3-phosphate:quinone oxidoreductase (SNG3PQOR)
   Glycerol 3-phosphate + Chinone <-> Dihydroxyacetone phosphate + Hydroquinone  (cytosol)
   Genes: WP_004429747.1 or WP_003327831.1

24. Cytochrome oxidase, proton pump (Menaquinol) (CYOmq), EC 1.10.3.12
   4 H+ [cytosol] + Menaquinol 8 [cytosol] + 0.5 O2 [cytosol] -> H2O [cytosol] + 4 H+ [extracellular space] + Menaquinone 8 [cytosol]
   Genes: 723892.3.576_8.peg or 723892.3.577_7.peg or 723892.3.578_6.peg or 723892.3.579_5.peg

25. NADH dehydrogenase (menaquinone-8 & 0 protons) (NADH10), EC 1.6.5.3
   H+ + Menaquinone 8 + NADH -> Menaquinol 8 + NAD+  (cytosol)
   Genes: (WP_003327101.1 or WP_013390645.1 or BATR722_RS11910 or BATR722_RS19235 or BATR722_RS11875) or BATR722_RS05975

26. cytochrome oxidase bd (menaquinol-8: 2 protons) (CYTBD2), EC 1.10.3.12
   2 H+ [cytosol] + Menaquinol 8 [cytosol] + 0.5 O2 [cytosol] -> H2O [cytosol] + 2 H+ [extracellular space] + Menaquinone 8 [cytosol]
   Genes: 723892.3.2878_19.peg or 723892.3.2879_17.peg or 723892.3.3450_17.peg or 723892.3.3451_19.peg

27. Nitrate reductase (Menaquinol-8) (NO3R2), EC 1.7.99.4
   2 H+ [cytosol] + Menaquinol 8 [cytosol] + Nitrate [cytosol] -> H2O [cytosol] + 2 H+ [extracellular space] + Menaquinone 8 [cytosol] + Nitrite [cytosol]
   Genes: 723892.3.151_1.peg or 723892.3.152_2.peg or 723892.3.153_4.peg or 723892.3.154_3.peg

Genes: BATR722_RS00910, BATR722_RS00915, BATR722_RS00930, BATR722_RS00925, BATR722_RS00890, BATR722_RS00920, BATR722_RS02705, BATR722_RS02690, BATR722_RS02700, BATR722_RS02695, BATR722_RS07235, BATR722_RS07240, BATR722_RS07230, 723892.3.576_8.peg, 723892.3.577_7.peg, 723892.3.578_6.peg, 723892.3.579_5.peg, 723892.3.2878_19.peg, 723892.3.2879_17.peg, 723892.3.3450_17.peg, 723892.3.3451_19.peg, BATR722_RS00305, BATR722_RS00315, BATR722_RS00310, BATR722_RS00300, BATR722_RS17525, WP_013390448.1, BATR722_RS16115, BATR722_RS12340, BATR722_RS08515, WP_010789819.1, WP_003328055.1, BATR722_RS16155, BATR722_RS13515, WP_003327101.1, WP_013390645.1, BATR722_RS11910, BATR722_RS19235, BATR722_RS11875, BATR722_RS05975, 723892.3.151_1.peg, 723892.3.152_2.peg, 723892.3.153_4.peg, 723892.3.154_3.peg, 723892.3.1427_52.peg, 723892.3.1428_49.peg, WP_004429747.1, WP_003327831.1